Cardiolipin Biosynthesis CL(14:0/15:1(11Z)/15:1(11Z)/28:1(9Z)) (SMP0007943, PW008801)

Organism: Saccharomyces cerevisiae
Category: Metabolic

Summary:
The biosynthesis of cardiolipin (CL) begins in the endoplasmic reticulum. Glycerone phosphate interacts with an NADPH resulting in the release of NADP and glycerol 3-phosphate. Glycerol 3-phosphate reacts with glycerol-3-phosphate O-acyltransferase resulting in the release of 1-acyl-sn-glycerol 3-phosphate (lysophosphatidic acid or LysoPA). The resulting compound reacts with an acyl-CoA via lysophosphatidate acyltransferase, resulting in the release of a phosphatidic acid (PA or 1,2-diacyl-sn-glycerol 3-phosphate). Phosphatidic acid is transported to the mitochondrial outer membrane. Once in, it gets transported into the mitochondrial inner membrane. The phosphatidic acid reacts with cytidine triphosphate through a phosphatidate cytidyltransferase resulting in the release of a CDP-diacylglycerol (CDP-DG). The resulting compound reacts with a glycerol 3-phosphate through a CDP-diacylglycerol-glycerol-3-phosphate 3-phosphatidyltransferase resulting in the release of cytidine monophosphate and phosphatidylglycerophosphate (PGP). PGP reacts with phosphatidylglycerophosphatase GEP4 resulting in the release of phosphatidylglycerol (PG). PG reacts with a CDP-DG through a cardiolipin synthase resulting in the release of CL and cytidine monophosphate. Cardiolipin remodelling begins with the removal of an acyl chain to form 1-monolysocardiolipin (1-MLCL) via the lipase Cld1p. This is followed by the enzyme Taz1p transferring an acyl chain from a phospholipid (e.g. phosphatidylcholine) to reform cardiolipin.

Reactions:
1. Hydrogen Ion + Glycerone phosphate + NADPH => NADP + Glycerol 3-phosphate
2. (2E)-Hexadecenoyl-CoA + Glycerol 3-phosphate => Coenzyme A + 1-palmitoylglycerol 3-phosphate; enzyme: Glycerol-3-phosphate O-acyltransferase (GPT2, SCT1)
3. Palmityl-CoA + 1-palmitoylglycerol 3-phosphate => Coenzyme A + PA(14:0/15:1(11Z)); enzyme: oleoyl-CoA: lysophosphatidate acyltransferase (LOA1, ALE1, TGL4, SLC1, TGL5)
4. Transport: PA(14:0/15:1(11Z)) [Mitochondrial Outer Membrane] => PA(14:0/15:1(11Z)) [Inner Membrane]; transporter: Ups1/Mdm35p heterodimer (UPS1, MDM35)
5. Transport: PA(14:0/15:1(11Z)) [Endoplasmic Reticulum] => PA(14:0/15:1(11Z)) [Mitochondrial Outer Membrane]; transporter: ERMES COMPLEX (MMM1, MDM12, MDM10, MDM34)
6. Cytidine triphosphate + PA(14:0/15:1(11Z)) + Hydrogen Ion => CDP-DG(14:0/15:1(11Z)) + Pyrophosphate; enzyme: Phosphatidate cytidylyltransferase (CDS1, TAM41); EC 2.7.7.41
7. CDP-DG(14:0/15:1(11Z)) + Glycerol 3-phosphate => Cytidine monophosphate + PGP(16:0/16:0) + Hydrogen Ion; enzyme: CDP-diacylglycerol--glycerol-3-phosphate 3-phosphatidyltransferase (PGS1); EC 2.7.8.5
8. Water + PGP(16:0/16:0) => PG(16:0/16:0) + Phosphate; enzyme: Phosphatidylglycerophosphatase GEP4, mitochondrial (GEP4); EC 3.1.3.27
9. PG(16:0/16:0) + CDP-DG(15:1(11Z)/28:1(9Z)) => Cytidine monophosphate + Hydrogen Ion + CL(14:0/15:1(11Z)/15:1(11Z)/28:1(9Z)); enzyme: Cardiolipin synthase (CMP-forming) (CRD1); EC 2.7.8.41
10. CL(14:0/15:1(11Z)/15:1(11Z)/28:1(9Z)) => CL(14:0/15:1(11Z)/15:1(11Z)/28:1(9Z)) (the change is not specified)
11. CL(14:0/15:1(11Z)/15:1(11Z)/28:1(9Z)) => 1-MLCL(0:0/16:0/16:0/16:0); enzyme: lipase Cldp1 (CENPK1137D_3078)
12. 1-MLCL(0:0/16:0/16:0/16:0) => 2-MLCL(16:0/16:0/16:0/0:0)
13. 2-MLCL(16:0/16:0/16:0/0:0) => 2-MLCL(16:0/16:0/16:0/0:0) (the change is not specified)
14. 2-MLCL(16:0/16:0/16:0/0:0) => CL(14:0/15:1(11Z)/15:1(11Z)/28:1(9Z)); enzyme: transacylase Taz1p (CENPK1137D_1833)

Proteins:
Glycerol-3-phosphate O-acyltransferase 2 (GPT2, P36148); Glycerol-3-phosphate O-acyltransferase 1 (SCT1, P32784); acyl-CoA:lyso-phospholipid acyltransferase (ALE1, Q08548); Probable 1-acyl-sn-glycerol-3-phosphate acyltransferase (SLC1, P33333); Lipase 4 (TGL4, P36165); Lysophosphatidic acid:oleoyl-CoA acyltransferase 1 (LOA1, Q06508); Lipase 5 (TGL5, Q12043); CDP-diacylglycerol--glycerol-3-phosphate 3-phosphatidyltransferase (PGS1, P25578); Phosphatidate cytidylyltransferase, mitochondrial (TAM41, P53230); Phosphatidylglycerophosphatase GEP4, mitochondrial (GEP4, P38812); Protein UPS1, mitochondrial (UPS1, Q05776); Mitochondrial distribution and morphology protein 34 (MDM34, P53083); Phosphatidate cytidylyltransferase (CDS1, P38221); Mitochondrial distribution and morphology protein 35 (MDM35, O60200); Maintenance of mitochondrial morphology protein 1 (MMM1, P41800); Mitochondrial distribution and morphology protein 10 (MDM10, P18409); Mitochondrial distribution and morphology protein 12 (MDM12, Q92328); Cardiolipin synthase (CMP-forming) (CRD1, Q07560); lipase Cldp1 (CENPK1137D_3078, N1P9W4); transacylase Taz1p (CENPK1137D_1833, N1NWI7)

Metabolites:
(2E)-Hexadecenoyl-CoA; 1-MLCL(0:0/16:0/16:0/16:0); 1-palmitoylglycerol 3-phosphate; 2-MLCL(16:0/16:0/16:0/0:0); CDP-DG(14:0/15:1(11Z)); CDP-DG(15:1(11Z)/28:1(9Z)); CL(14:0/15:1(11Z)/15:1(11Z)/28:1(9Z)); Coenzyme A; Cytidine monophosphate; Cytidine triphosphate; Glycerol 3-phosphate; Glycerone phosphate; Hydrogen Ion; NADP; NADPH; PA(14:0/15:1(11Z)); PG(16:0/16:0); PGP(16:0/16:0); Palmityl-CoA; Phosphate; Pyrophosphate; Water